Biosynthesis of secondary metabolites - Arachnia rubra (part 2 of 2)
KEGG pathway arub01110
Organism: Arachnia rubra (Prokaryotes > Bacteria > Actinomycetota > Arachnia)
Genes are placed on KEGG's reference pathway by orthology. The organism may not use every step.

Further reactions
  Prephenate <=> L-Arogenate. Oxaloacetate + L-Arogenate <=> L-Aspartate + Prephenate (R01731, EC 2.6.1.57). Catalysed by aromatic-amino-acid transaminase: J5A65_05975.
  Fe-coproporphyrin III <=> Heme. Fe-coproporphyrin III + 2 Hydrogen peroxide <=> Heme + 2 CO2 + 4 H2O (R11522, EC 1.3.98.5). Catalysed by hydrogen peroxide-dependent heme synthase: J5A65_06590.
  L-Ornithine <=> D-Ornithine (R00672, EC 5.1.1.12). Catalysed by ornithine racemase: J5A65_10505.
  L-Arogenate <=> L-Phenylalanine. L-Arogenate <=> L-Phenylalanine + H2O + CO2 (R00691, EC 4.2.1.51). Catalysed by prephenate dehydratase: pheA.
  Acyl-carrier protein + Malonyl-CoA <=> Malonyl-[acyl-carrier protein]. Malonyl-CoA + Acyl-carrier protein <=> CoA + Malonyl-[acyl-carrier protein] (R01626, EC 2.3.1.39). Catalysed by [acyl-carrier-protein] S-malonyltransferase: J5A65_08025.
  Ultra-long-chain mono-unsaturated trans-2-enoyl-[acyl-carrier protein] <=> Ultra-long-chain mono-unsaturated acyl-[acyl-carrier protein]. Ultra-long-chain mono-unsaturated acyl-[acyl-carrier protein] + NAD+ <=> Ultra-long-chain mono-unsaturated trans-2-enoyl-[acyl-carrier protein] + NADH + H+ (R13269, EC 1.3.1.118). Catalysed by meromycolic acid enoyl-[acyl-carrier protein] reductase: fabI (J5A65_09785).
  Ultra-long-chain di-unsaturated trans-2-enoyl-[acyl-carrier protein] <=> Ultra-long-chain di-unsaturated acyl-[acyl-carrier protein]. Ultra-long-chain di-unsaturated acyl-[acyl-carrier protein] + NAD+ <=> Ultra-long-chain di-unsaturated trans-2-enoyl-[acyl-carrier protein] + NADH + H+ (R13273, EC 1.3.1.118). Catalysed by meromycolic acid enoyl-[acyl-carrier protein] reductase: fabI.
  Acetyl-CoA <=> Malonyl-CoA. ATP + Acetyl-CoA + HCO3- <=> ADP + Orthophosphate + Malonyl-CoA (R00742, EC 6.4.1.2). Catalysed by acetyl-CoA/propionyl-CoA/long-chain acyl-CoA carboxylase, biotin carboxylase, biotin carboxyl carrier protein: J5A65_10325.
  cis-beta-D-Glucosyl-2-hydroxycinnamate <=> cis-2-Hydroxycinnamate. cis-beta-D-Glucosyl-2-hydroxycinnamate + H2O <=> cis-2-Hydroxycinnamate + D-Glucose (R04998, EC 3.2.1.21). Catalysed by beta-glucosidase: J5A65_08845.
  Malonyl-CoA <=> Dodecanoyl-[acyl-carrier protein]. Malonyl-CoA + Acetyl-CoA <=> Dodecanoyl-[acyl-carrier protein] (R11671). Catalysed by 3-oxoacyl-[acyl-carrier protein] reductase: fabG (J5A65_09790); [acyl-carrier-protein] S-malonyltransferase: J5A65_08025.
  Phosphoenolpyruvate + Glycerone <=> Pyruvate + Glycerone phosphate (R01012, EC 2.7.1.121). Catalysed by phosphoenolpyruvate---glycerone phosphotransferase subunit DhaK: dhaK (J5A65_02855).
  Glycerone phosphate <=> sn-Glycerol 1-phosphate. sn-Glycerol 1-phosphate + NAD+ <=> Glycerone phosphate + NADH + H+ (R05679, EC 1.1.1.261). Catalysed by glycerol-1-phosphate dehydrogenase [NAD(P)+]: J5A65_04245, J5A65_06375.
  Glycerone phosphate <=> sn-Glycerol 1-phosphate. sn-Glycerol 1-phosphate + NADP+ <=> Glycerone phosphate + NADPH + H+ (R05680, EC 1.1.1.261). Catalysed by glycerol-1-phosphate dehydrogenase [NAD(P)+]: J5A65_04245, J5A65_06375.
  Pyruvate <=> Phosphoenolpyruvate. ATP + Pyruvate <=> ADP + Phosphoenolpyruvate (R00200, EC 2.7.1.40). Catalysed by pyruvate kinase: pyk (J5A65_06145).
  Pyruvate <=> Acetyl-CoA. Pyruvate + CoA + NAD+ <=> Acetyl-CoA + CO2 + NADH + H+ (R00209, EC 1.2.1.104). Catalysed by pyruvate dehydrogenase E1 component: aceE (J5A65_08010); dihydrolipoyl dehydrogenase: J5A65_05390, lpdA; pyruvate dehydrogenase E2 component (dihydrolipoyllysine-residue acetyltransferase): sucB (J5A65_05385), J5A65_11720.
  Pyruvate <=> Acetyl-CoA. 2 Reduced ferredoxin + Acetyl-CoA + CO2 + 2 H+ <=> 2 Oxidized ferredoxin + Pyruvate + CoA (R01196, EC 1.2.7.11). Catalysed by 2-oxoglutarate/2-oxoacid ferredoxin oxidoreductase subunit alpha: J5A65_04080; 2-oxoglutarate/2-oxoacid ferredoxin oxidoreductase subunit beta: J5A65_04075.
  Oxaloacetate <=> Phosphoenolpyruvate. GTP + Oxaloacetate <=> GDP + Phosphoenolpyruvate + CO2 (R00431, EC 4.1.1.32). Catalysed by phosphoenolpyruvate carboxykinase (GTP): J5A65_10550.
  Oxaloacetate <=> Phosphoenolpyruvate. ITP + Oxaloacetate <=> IDP + Phosphoenolpyruvate + CO2 (R00726, EC 4.1.1.32). Catalysed by phosphoenolpyruvate carboxykinase (GTP): J5A65_10550.
  Dopamine <=> 3,4-Dihydroxyphenylacetaldehyde. Dopamine + H2O + Oxygen <=> 3,4-Dihydroxyphenylacetaldehyde + Ammonia + Hydrogen peroxide (R04300, EC 1.4.3.4). Catalysed by monoamine oxidase: J5A65_13135.
  L-Tyrosine <=> 3-(4-Hydroxyphenyl)pyruvate. L-Tyrosine + 2-Oxoglutarate <=> 3-(4-Hydroxyphenyl)pyruvate + L-Glutamate (R00734, EC 2.6.1.57, 2.6.1.9). Catalysed by histidinol-phosphate aminotransferase: J5A65_07120; aromatic-amino-acid transaminase: J5A65_05975.
  Isopentenyl diphosphate + Geranyl diphosphate <=> 2-cis,6-trans-Farnesyl diphosphate. Geranyl diphosphate + Isopentenyl diphosphate <=> 2-cis,6-trans-Farnesyl diphosphate + Diphosphate (R08528, EC 2.5.1.68). Catalysed by short-chain Z-isoprenyl diphosphate synthase: J5A65_12630.
  Dimethylallyl diphosphate <=> tRNA containing 6-isopentenyladenosine. Dimethylallyl diphosphate + tRNA adenine <=> Diphosphate + tRNA containing 6-isopentenyladenosine (R01122, EC 2.5.1.75). Catalysed by tRNA dimethylallyltransferase: miaA (J5A65_08550).
  Dimethylallyl diphosphate <=> 1-Hydroxy-2-methyl-2-butenyl 4-diphosphate. Dimethylallyl diphosphate + 2 Oxidized ferredoxin + H2O <=> 1-Hydroxy-2-methyl-2-butenyl 4-diphosphate + 2 Reduced ferredoxin + 2 H+ (R08210, EC 1.17.7.4). Catalysed by 4-hydroxy-3-methylbut-2-en-1-yl diphosphate reductase: J5A65_12595.
  2-Oxoglutarate <=> Succinyl-CoA. 2 Reduced ferredoxin + Succinyl-CoA + CO2 + 2 H+ <=> 2 Oxidized ferredoxin + 2-Oxoglutarate + CoA (R01197, EC 1.2.7.11, 1.2.7.3). Catalysed by 2-oxoglutarate/2-oxoacid ferredoxin oxidoreductase subunit alpha: J5A65_04080; 2-oxoglutarate/2-oxoacid ferredoxin oxidoreductase subunit beta: J5A65_04075.
  2-Oxoglutarate <=> Succinyl-CoA. 2-Oxoglutarate + CoA + NAD+ <=> Succinyl-CoA + CO2 + NADH + H+ (R08549, EC 1.2.1.105). Catalysed by dihydrolipoyl dehydrogenase: J5A65_05390, lpdA; multifunctional 2-oxoglutarate metabolism enzyme: J5A65_08445.
  L-Glutamate <=> L-Glutamyl 5-phosphate. ATP + L-Glutamate <=> ADP + L-Glutamyl 5-phosphate (R00239, EC 2.7.2.11). Catalysed by glutamate 5-kinase: J5A65_06515.
  L-Glutamate <=> N-Acetyl-L-glutamate. Acetyl-CoA + L-Glutamate <=> CoA + N-Acetyl-L-glutamate (R00259, EC 2.3.1.1). Catalysed by glutamate N-acetyltransferase / amino-acid N-acetyltransferase: argJ (J5A65_05695); N-acetylglutamate synthase: J5A65_00815.
  N-Acetyl-L-glutamate <=> N-Acetyl-L-glutamate 5-phosphate. ATP + N-Acetyl-L-glutamate <=> ADP + N-Acetyl-L-glutamate 5-phosphate (R02649, EC 2.7.2.8). Catalysed by acetylglutamate kinase: argB (J5A65_05700).
  Uroporphyrinogen I <=> Coproporphyrinogen I. Uroporphyrinogen I <=> Coproporphyrinogen I + 4 CO2 (R04972, EC 4.1.1.37). Catalysed by uroporphyrinogen decarboxylase: hemE, J5A65_10860.
  Coproporphyrinogen III <=> Coproporphyrin III. Coproporphyrinogen III + 3 Oxygen <=> Coproporphyrin III + 3 Hydrogen peroxide (R04178, EC 1.3.3.15). Catalysed by protoporphyrinogen/coproporphyrinogen III oxidase: J5A65_06610, J5A65_10020.
  Protoporphyrin <=> Magnesium protoporphyrin. ATP + Protoporphyrin + Magnesium cation + H2O <=> ADP + Orthophosphate + Magnesium protoporphyrin + 2 H+ (R03877, EC 6.6.1.1). Catalysed by magnesium chelatase subunit H: J5A65_00260; magnesium chelatase subunit D: J5A65_00250, J5A65_09110; magnesium chelatase subunit I: J5A65_00245.
  3-Phospho-D-glycerate <=> 3-Phospho-D-glyceroyl phosphate. ATP + 3-Phospho-D-glycerate <=> ADP + 3-Phospho-D-glyceroyl phosphate (R01512, EC 2.7.2.3). Catalysed by phosphoglycerate kinase: J5A65_09925.
  3-Phospho-D-glycerate <=> 3-Phosphonooxypyruvate. 3-Phospho-D-glycerate + NAD+ <=> 3-Phosphonooxypyruvate + NADH + H+ (R01513, EC 1.1.1.95). Catalysed by D-3-phosphoglycerate dehydrogenase / 2-oxoglutarate reductase: serA (J5A65_08495).
  L-Serine <=> Pyruvate. L-Serine <=> Pyruvate + Ammonia (R00220, EC 4.3.1.17, 4.3.1.19). Catalysed by L-serine dehydratase: J5A65_06670; threonine dehydratase: ilvA (J5A65_12570).
  L-Serine <=> O-Phospho-L-serine. O-Phospho-L-serine + H2O <=> L-Serine + Orthophosphate (R00582, EC 3.1.3.3). Catalysed by phosphoserine phosphatase: serB (J5A65_03420).
  O-Phospho-L-serine <=> 3-Phosphonooxypyruvate. O-Phospho-L-serine + 2-Oxoglutarate <=> 3-Phosphonooxypyruvate + L-Glutamate (R04173, EC 2.6.1.52). Catalysed by phosphoserine aminotransferase: J5A65_11145.
  L-Cystathionine <=> L-Homocysteine. L-Cystathionine + H2O <=> L-Homocysteine + Ammonia + Pyruvate (R01286, EC 4.4.1.13). Catalysed by cysteine-S-conjugate beta-lyase: J5A65_13520.
  L-Homocysteine <=> L-Methionine. 5-Methyltetrahydrofolate + L-Homocysteine <=> Tetrahydrofolate + L-Methionine (R00946, EC 2.1.1.13). Catalysed by 5-methyltetrahydrofolate--homocysteine methyltransferase: metH (J5A65_07420).
  2-(2'-Methylthio)ethylmalic acid <=> 3-(2'-Methylthio)ethylmalic acid (R08620, EC 4.2.1.170). Catalysed by 3-isopropylmalate/(R)-2-methylmalate dehydratase large subunit: leuC.
  2-Oxo-5-methylthiopentanoic acid <=> Homomethionine. 2-Oxo-5-methylthiopentanoic acid + L-Amino acid <=> Homomethionine + 2-Oxo acid (R08622, EC 2.6.1.-). Catalysed by branched-chain amino acid aminotransferase: J5A65_05205, J5A65_14555.
  L-Homocysteine <=> L-Methionine. 5-Methyltetrahydropteroyltri-L-glutamate + L-Homocysteine <=> Tetrahydropteroyltri-L-glutamate + L-Methionine (R04405, EC 2.1.1.14). Catalysed by 5-methyltetrahydropteroyltriglutamate--homocysteine methyltransferase: metE (J5A65_14015).
  D-Glycerate <=> 2-Phospho-D-glycerate. D-Glycerate + ATP <=> 2-Phospho-D-glycerate + ADP (R08572, EC 2.7.1.165). Catalysed by glycerate 2-kinase: J5A65_05430, J5A65_08100.
  2-Phospho-D-glycerate <=> Phosphoenolpyruvate. 2-Phospho-D-glycerate <=> Phosphoenolpyruvate + H2O (R00658, EC 4.2.1.11). Catalysed by enolase 1/2/3: eno (J5A65_11935).
  2-Phospho-D-glycerate <=> 3-Phospho-D-glycerate (R01518, EC 5.4.2.11). Catalysed by 2,3-bisphosphoglycerate-dependent phosphoglycerate mutase: J5A65_08150, J5A65_11565.
  Ammonia <=> L-Glutamine. L-Glutamine + H2O <=> L-Glutamate + Ammonia (R00256, EC 3.5.1.2, 6.3.5.5). Catalysed by carbamoyl-phosphate synthase large subunit: carB; carbamoyl-phosphate synthase small subunit: carA; phosphoribosylformylglycinamidine synthase subunit PurQ / glutaminase: purQ (J5A65_03035).
  L-Proline <=> (S)-1-Pyrroline-5-carboxylate. L-Proline + NAD+ <=> (S)-1-Pyrroline-5-carboxylate + NADH + H+ (R01248, EC 1.5.1.2). Catalysed by pyrroline-5-carboxylate reductase: J5A65_02505.
  L-Proline <=> (S)-1-Pyrroline-5-carboxylate. L-Proline + NADP+ <=> (S)-1-Pyrroline-5-carboxylate + NADPH + H+ (R01251, EC 1.5.1.2). Catalysed by pyrroline-5-carboxylate reductase: J5A65_02505.
  L-Proline <=> (S)-1-Pyrroline-5-carboxylate. L-Proline + Quinone <=> (S)-1-Pyrroline-5-carboxylate + Hydroquinone (R01253, EC 1.5.5.2). Catalysed by proline dehydrogenase: J5A65_02490; RHH-type transcriptional regulator, proline utilization regulon repressor / proline dehydrogenase / delta 1-pyrroline-5-carboxylate dehydrogenase: J5A65_12450.
  ATP + Glycerol <=> ADP + sn-Glycerol 3-phosphate (R00847, EC 2.7.1.30). Catalysed by glycerol kinase: glpK (J5A65_03780).
  Links sn-Glycerol 3-phosphate and Glycerol. sn-Glycerol 3-phosphate + H2O <=> Glycerol + Orthophosphate (R00841, EC 3.1.3.21). Catalysed by glycerol-1-phosphatase: J5A65_05755.
  Phosphatidate <=> CDP-diacylglycerol. CTP + Phosphatidate <=> Diphosphate + CDP-diacylglycerol (R01799, EC 2.7.7.41). Catalysed by phosphatidate cytidylyltransferase: J5A65_09720.
  Phosphatidate <=> 1-Acyl-sn-glycerol 3-phosphate. Phosphatidate + CoA <=> 1-Acyl-sn-glycerol 3-phosphate + Acyl-CoA (R02241, EC 2.3.1.51). Catalysed by 1-acyl-sn-glycerol-3-phosphate acyltransferase: J5A65_02035, J5A65_05480, J5A65_07160.
  1,2-Diacyl-sn-glycerol <=> Phosphatidate. ATP + 1,2-Diacyl-sn-glycerol <=> ADP + Phosphatidate (R02240, EC 2.7.1.107). Catalysed by diacylglycerol kinase (ATP): J5A65_05870.
  L-Glutamate 5-semialdehyde <=> L-Glutamyl 5-phosphate. L-Glutamate 5-semialdehyde + Orthophosphate + NADP+ <=> L-Glutamyl 5-phosphate + NADPH + H+ (R03313, EC 1.2.1.41). Catalysed by glutamate-5-semialdehyde dehydrogenase: J5A65_06520.
  N-Acetyl-L-glutamate 5-semialdehyde <=> N-Acetyl-L-glutamate 5-phosphate. N-Acetyl-L-glutamate 5-semialdehyde + Orthophosphate + NADP+ <=> N-Acetyl-L-glutamate 5-phosphate + NADPH + H+ (R03443, EC 1.2.1.38). Catalysed by N-acetyl-gamma-glutamyl-phosphate reductase: J5A65_05690.
  sn-Glycerol 3-phosphate <=> Glycerone phosphate. sn-Glycerol 3-phosphate + NAD+ <=> Glycerone phosphate + NADH + H+ (R00842, EC 1.1.1.94). Catalysed by glycerol-3-phosphate dehydrogenase (NAD(P)+): J5A65_04275, J5A65_13865.
  sn-Glycerol 3-phosphate <=> Glycerone phosphate. sn-Glycerol 3-phosphate + NADP+ <=> Glycerone phosphate + NADPH + H+ (R00844, EC 1.1.1.94). Catalysed by glycerol-3-phosphate dehydrogenase (NAD(P)+): J5A65_04275, J5A65_13865.
  sn-Glycerol 3-phosphate <=> Glycerone phosphate. sn-Glycerol 3-phosphate + FAD <=> Glycerone phosphate + FADH2 (R00848, EC 1.1.5.3). Catalysed by glycerol-3-phosphate dehydrogenase: J5A65_03710.
  D-Ribulose 5-phosphate <=> D-Xylulose 5-phosphate (R01529, EC 5.1.3.1). Catalysed by ribulose-phosphate 3-epimerase: rpe (J5A65_07390).
  2-Polyprenyl-6-methoxy-1,4-benzoquinone <=> 2-Polyprenyl-3-methyl-6-methoxy-1,4-benzoquinone. 2-Polyprenyl-6-methoxy-1,4-benzoquinone + S-Adenosyl-L-methionine <=> 2-Polyprenyl-3-methyl-6-methoxy-1,4-benzoquinone + S-Adenosyl-L-homocysteine (R08774). Catalysed by demethylmenaquinone methyltransferase / 2-methoxy-6-polyprenyl-1,4-benzoquinol methylase: J5A65_03885.
  D-Fructose 6-phosphate <=> D-Fructose 1,6-bisphosphate. ATP + D-Fructose 6-phosphate <=> ADP + D-Fructose 1,6-bisphosphate (R00756, EC 2.7.1.11). Catalysed by 6-phosphofructokinase 1: J5A65_08000; ATP-dependent phosphofructokinase / diphosphate-dependent phosphofructokinase: J5A65_00165.
  D-Fructose 1,6-bisphosphate <=> Glycerone phosphate + D-Glyceraldehyde 3-phosphate (R01068, EC 4.1.2.13). Catalysed by fructose-bisphosphate aldolase, class II: fbaA (J5A65_10390).
  D-Glyceraldehyde 3-phosphate <=> Glycerone phosphate (R01015, EC 5.3.1.1). Catalysed by triosephosphate isomerase (TIM): J5A65_09920.
  D-Glyceraldehyde 3-phosphate <=> 3-Phospho-D-glyceroyl phosphate. D-Glyceraldehyde 3-phosphate + Orthophosphate + NAD+ <=> 3-Phospho-D-glyceroyl phosphate + NADH + H+ (R01061, EC 1.2.1.12). Catalysed by glyceraldehyde 3-phosphate dehydrogenase (phosphorylating): gap (J5A65_09930).
  D-Glyceraldehyde 3-phosphate + D-Fructose 6-phosphate <=> D-Erythrose 4-phosphate + D-Xylulose 5-phosphate. D-Fructose 6-phosphate + D-Glyceraldehyde 3-phosphate <=> D-Erythrose 4-phosphate + D-Xylulose 5-phosphate (R01067, EC 2.2.1.1). Catalysed by transketolase: J5A65_09500.
  D-Glyceraldehyde 3-phosphate + Sedoheptulose 7-phosphate <=> D-Xylulose 5-phosphate + D-Ribose 5-phosphate. Sedoheptulose 7-phosphate + D-Glyceraldehyde 3-phosphate <=> D-Ribose 5-phosphate + D-Xylulose 5-phosphate (R01641, EC 2.2.1.1). Catalysed by transketolase: J5A65_09500.
  D-Ribose 5-phosphate <=> 5-Phospho-alpha-D-ribose 1-diphosphate. ATP + D-Ribose 5-phosphate <=> AMP + 5-Phospho-alpha-D-ribose 1-diphosphate (R01049, EC 2.7.6.1). Catalysed by ribose-phosphate pyrophosphokinase: J5A65_12045, J5A65_14570.
  D-Ribose 5-phosphate <=> D-Ribulose 5-phosphate (R01056, EC 5.3.1.6). Catalysed by ribose 5-phosphate isomerase B: rpiB (J5A65_04420), J5A65_06395.
  D-Glyceraldehyde 3-phosphate + Sedoheptulose 7-phosphate <=> D-Erythrose 4-phosphate + D-Fructose 6-phosphate. Sedoheptulose 7-phosphate + D-Glyceraldehyde 3-phosphate <=> D-Erythrose 4-phosphate + D-Fructose 6-phosphate (R08575, EC 2.2.1.2). Catalysed by transaldolase: J5A65_01340, J5A65_04965.
  D-Fructose 6-phosphate <=> D-Fructose 1,6-bisphosphate. Diphosphate + D-Fructose 6-phosphate <=> Orthophosphate + D-Fructose 1,6-bisphosphate (R00764, EC 2.7.1.90). Catalysed by diphosphate-dependent phosphofructokinase: J5A65_07595; ATP-dependent phosphofructokinase / diphosphate-dependent phosphofructokinase: J5A65_00165.
  NDP-2-amino-4-oxo-2,6-dideoxy-D-galactose <=> NDP-2-amino-2,6-dideoxy-D-galactose (R11433). Catalysed by NDP-hexose 4-ketoreductase: J5A65_00465.
  L-2-Aminoadipate <=> 2-Oxoadipate. L-2-Aminoadipate + 2-Oxoglutarate <=> 2-Oxoadipate + L-Glutamate (R01939, EC 2.6.1.39). Catalysed by 2-aminoadipate transaminase: J5A65_14945.
  2-Oxoadipate <=> Glutaryl-CoA. 2-Oxoadipate + CoA + NAD+ <=> Glutaryl-CoA + CO2 + NADH + H+ (R01933, EC 1.2.1.-). Catalysed by dihydrolipoyl dehydrogenase: J5A65_05390, lpdA.
  Indole <=> L-Tryptophan. L-Serine + Indole <=> L-Tryptophan + H2O (R00674, EC 4.2.1.20). Catalysed by tryptophan synthase alpha chain: J5A65_07085; tryptophan synthase beta chain: trpB.
  Propanoyl-CoA <=> (S)-Methylmalonyl-CoA. ATP + Propanoyl-CoA + HCO3- <=> ADP + Orthophosphate + (S)-Methylmalonyl-CoA (R01859, EC 6.4.1.3). Catalysed by acetyl-CoA/propionyl-CoA/long-chain acyl-CoA carboxylase, biotin carboxylase, biotin carboxyl carrier protein: J5A65_10325; propionyl-CoA/long-chain acyl-CoA carboxylase carboxyl transferase subunit: J5A65_10285.
  Prephenate <=> 3-(4-Hydroxyphenyl)pyruvate. Prephenate + NAD+ <=> 3-(4-Hydroxyphenyl)pyruvate + CO2 + NADH + H+ (R01728, EC 1.3.1.12). Catalysed by prephenate dehydrogenase: J5A65_07435.
  Isocitrate <=> Oxalosuccinate. Isocitrate + NADP+ <=> Oxalosuccinate + NADPH + H+ (R01899, EC 1.1.1.42). Catalysed by isocitrate dehydrogenase: J5A65_03280.
  Oxalosuccinate <=> 2-Oxoglutarate. Oxalosuccinate <=> 2-Oxoglutarate + CO2 (R00268, EC 1.1.1.42). Catalysed by isocitrate dehydrogenase: J5A65_03280.
  (S)-Malate <=> Fumarate. (S)-Malate <=> Fumarate + H2O (R01082, EC 4.2.1.2). Catalysed by fumarate hydratase, class II: fumC (J5A65_09775).
  D-Glucose 1-phosphate <=> alpha-D-Glucose 6-phosphate (R00959, EC 5.4.2.2). Catalysed by phosphoglucomutase: pgm (J5A65_08290).
  alpha-D-Glucose 6-phosphate <=> beta-D-Glucose 6-phosphate (R02739, EC 5.3.1.9). Catalysed by glucose-6-phosphate isomerase: pgi (J5A65_03345).
  beta-D-Glucose 6-phosphate <=> D-Glucono-1,5-lactone 6-phosphate. beta-D-Glucose 6-phosphate + NADP+ <=> D-Glucono-1,5-lactone 6-phosphate + NADPH + H+ (R02736, EC 1.1.1.363, 1.1.1.49). Catalysed by glucose-6-phosphate 1-dehydrogenase: J5A65_09885.
  D-Glucono-1,5-lactone 6-phosphate <=> 6-Phospho-D-gluconate. D-Glucono-1,5-lactone 6-phosphate + H2O <=> 6-Phospho-D-gluconate (R02035, EC 3.1.1.31). Catalysed by 6-phosphogluconolactonase: pgl (J5A65_09895).
  6-Phospho-D-gluconate <=> D-Ribulose 5-phosphate. 6-Phospho-D-gluconate + NADP+ <=> D-Ribulose 5-phosphate + CO2 + NADPH + H+ (R01528, EC 1.1.1.44). Catalysed by 6-phosphogluconate dehydrogenase: gndA (J5A65_06295).
  6-Phospho-D-gluconate <=> D-Ribulose 5-phosphate. 6-Phospho-D-gluconate + NAD+ <=> D-Ribulose 5-phosphate + CO2 + NADH + H+ (R10221, EC 1.1.1.343). Catalysed by 6-phosphogluconate dehydrogenase: gndA.
  beta-D-Glucose 6-phosphate <=> D-Glucono-1,5-lactone 6-phosphate. beta-D-Glucose 6-phosphate + NAD+ <=> D-Glucono-1,5-lactone 6-phosphate + NADH + H+ (R10907, EC 1.1.1.363). Catalysed by glucose-6-phosphate 1-dehydrogenase: J5A65_09885.
  alpha-D-Glucose 6-phosphate <=> beta-D-Fructose 6-phosphate (R02740, EC 5.3.1.9). Catalysed by glucose-6-phosphate isomerase: pgi.
  alpha-D-Glucose 6-phosphate <=> D-Fructose 6-phosphate (R13199, EC 5.3.1.9). Catalysed by glucose-6-phosphate isomerase: pgi.
  D-Glucose 1-phosphate <=> D-Glucose 6-phosphate (R08639, EC 5.4.2.2). Catalysed by phosphoglucomutase: pgm.
  D-Glucose 6-phosphate <=> D-Glucose. ATP + D-Glucose <=> ADP + D-Glucose 6-phosphate (R00299, EC 2.7.1.2). Catalysed by glucokinase: J5A65_02150.
  D-Glucose 6-phosphate <=> D-Fructose 6-phosphate (R00771, EC 5.3.1.9). Catalysed by glucose-6-phosphate isomerase: pgi.
  myo-Inositol <=> 2,4,6/3,5-Pentahydroxycyclohexanone. myo-Inositol + NAD+ <=> 2,4,6/3,5-Pentahydroxycyclohexanone + NADH + H+ (R01183, EC 1.1.1.18). Catalysed by myo-inositol 2-dehydrogenase / D-chiro-inositol 1-dehydrogenase: iolG (J5A65_01335), J5A65_01910.
  Starch <=> D-Glucose 1-phosphate. Starch + Orthophosphate <=> Amylose + D-Glucose 1-phosphate (R02111, EC 2.4.1.1). Catalysed by glycogen phosphorylase: glgP (J5A65_06990); 4-alpha-glucanotransferase: malQ (J5A65_04960), malQ (J5A65_10170).
  alpha,alpha-Trehalose <=> D-Glucose. alpha,alpha-Trehalose + Orthophosphate <=> D-Glucose + beta-D-Glucose 1-phosphate (R02727, EC 2.4.1.64). Catalysed by alpha,alpha-trehalose phosphorylase: J5A65_06340.
  L-Homoserine <=> O-Succinyl-L-homoserine. Succinyl-CoA + L-Homoserine <=> CoA + O-Succinyl-L-homoserine (R01777, EC 2.3.1.46). Catalysed by homoserine O-acetyltransferase/O-succinyltransferase: J5A65_07510.
  O-Succinyl-L-homoserine <=> Succinate + L-Cystathionine. O-Succinyl-L-homoserine + L-Cysteine <=> L-Cystathionine + Succinate (R03260, EC 2.5.1.48). Catalysed by cystathionine gamma-synthase: metB (J5A65_11270).
  Succinate <=> Fumarate. Quinone + Succinate <=> Hydroquinone + Fumarate (R02164, EC 1.3.5.1). Catalysed by succinate dehydrogenase flavoprotein subunit: J5A65_08795; succinate dehydrogenase iron-sulfur subunit: J5A65_08790; succinate dehydrogenase cytochrome b subunit: J5A65_08800.
  Succinate <=> Succinyl-CoA. Succinyl-CoA + Acetate <=> Acetyl-CoA + Succinate (R10343, EC 2.8.3.18). Catalysed by succinyl-CoA:acetate CoA-transferase: J5A65_03415.
  L-Threonine <=> 2-Oxobutanoate. L-Threonine <=> 2-Oxobutanoate + Ammonia (R00996, EC 4.3.1.19). Catalysed by threonine dehydratase: ilvA.
  Penicillin <=> 6-Aminopenicillanate. Penicillin + H2O <=> Carboxylate + 6-Aminopenicillanate (R02170, EC 3.5.1.11). Catalysed by penicillin G amidase: J5A65_01290.
  Fe-coproporphyrin III <=> Coproporphyrin III. Fe-coproporphyrin III + 2 H+ <=> Coproporphyrin III + Fe2+ (R11329, EC 4.99.1.9). Catalysed by protoporphyrin/coproporphyrin ferrochelatase: J5A65_06595.
  Aminofructose 6-phosphate <=> Iminoerythrose 4-phosphate. Aminofructose 6-phosphate + D-Ribose 5-phosphate <=> Iminoerythrose 4-phosphate + Sedoheptulose 7-phosphate (R06590, EC 2.2.1.1). Catalysed by transketolase: J5A65_09500.
  AMP <=> ADP. ATP + AMP <=> 2 ADP (R00127, EC 2.7.4.3). Catalysed by adenylate kinase: J5A65_04635.
  IMP <=> 1-(5'-Phosphoribosyl)-5-formamido-4-imidazolecarboxamide. IMP + H2O <=> 1-(5'-Phosphoribosyl)-5-formamido-4-imidazolecarboxamide (R01127, EC 3.5.4.10). Catalysed by phosphoribosylaminoimidazolecarboxamide formyltransferase / IMP cyclohydrolase: purH (J5A65_05365).
  IMP <=> Xanthosine 5'-phosphate. IMP + NAD+ + H2O <=> Xanthosine 5'-phosphate + NADH + H+ (R01130, EC 1.1.1.205). Catalysed by IMP dehydrogenase: guaB (J5A65_05230), J5A65_05235.
  Xanthosine 5'-phosphate <=> Xanthine. Xanthosine 5'-phosphate + Diphosphate <=> Xanthine + 5-Phospho-alpha-D-ribose 1-diphosphate (R02142, EC 2.4.2.8). Catalysed by hypoxanthine phosphoribosyltransferase: hpt (J5A65_02405).
  Xanthosine 5'-phosphate <=> Xanthosine. Xanthosine 5'-phosphate + H2O <=> Xanthosine + Orthophosphate (R02719, EC 3.1.3.5). Catalysed by 5'-nucleotidase: J5A65_02095, J5A65_06760; 5'-nucleotidase: J5A65_00130.
  Xanthosine <=> Xanthine. Xanthosine + Orthophosphate <=> Xanthine + alpha-D-Ribose 1-phosphate (R02297, EC 2.4.2.1). Catalysed by purine-nucleoside phosphorylase: J5A65_09575.
  (S)-Lactate <=> Pyruvate. (S)-Lactate + NAD+ <=> Pyruvate + NADH + H+ (R00703, EC 1.1.1.27). Catalysed by L-lactate dehydrogenase: J5A65_12040.
  Ethanol <=> Acetaldehyde. Ethanol + NAD+ <=> Acetaldehyde + NADH + H+ (R00754, EC 1.1.1.1). Catalysed by alcohol dehydrogenase: J5A65_11355.
  L-Leucine <=> 4-Methyl-2-oxopentanoate. L-Leucine + 2-Oxoglutarate <=> 4-Methyl-2-oxopentanoate + L-Glutamate (R01090, EC 2.6.1.42). Catalysed by branched-chain amino acid aminotransferase: J5A65_05205, J5A65_14555.
  alpha-D-Glucose <=> beta-D-Glucose (R01602, EC 5.1.3.3). Catalysed by aldose 1-epimerase: J5A65_08565.
  beta-D-Glucose <=> beta-D-Glucose 6-phosphate. ATP + beta-D-Glucose <=> ADP + beta-D-Glucose 6-phosphate (R01600, EC 2.7.1.2). Catalysed by glucokinase: J5A65_02150.
  beta-D-Glucose <=> beta-D-Glucose 6-phosphate. Polyphosphate + beta-D-Glucose <=> Polyphosphate + beta-D-Glucose 6-phosphate (R02187, EC 2.7.1.63). Catalysed by polyphosphate glucokinase: J5A65_12685.
  Apo-[acyl-carrier protein] <=> Acyl-carrier protein. CoA + Apo-[acyl-carrier protein] <=> Adenosine 3',5'-bisphosphate + Acyl-carrier protein (R01625, EC 2.7.8.7). Catalysed by holo-[acyl-carrier protein] synthase: J5A65_04840.
  alpha-D-Glucose <=> alpha-D-Glucose 6-phosphate. ATP + alpha-D-Glucose <=> ADP + alpha-D-Glucose 6-phosphate (R01786, EC 2.7.1.2). Catalysed by glucokinase: J5A65_02150.
  alpha-D-Glucose <=> alpha-D-Glucose 6-phosphate. Polyphosphate + alpha-D-Glucose <=> Polyphosphate + alpha-D-Glucose 6-phosphate (R02189, EC 2.7.1.63). Catalysed by polyphosphate glucokinase: J5A65_12685.
  N-Acetylornithine <=> N-Acetyl-L-glutamate 5-semialdehyde. N-Acetylornithine + 2-Oxoglutarate <=> N-Acetyl-L-glutamate 5-semialdehyde + L-Glutamate (R02283, EC 2.6.1.11). Catalysed by acetylornithine/N-succinyldiaminopimelate aminotransferase: J5A65_05705.
  Prunasin <=> Mandelonitrile. Prunasin + H2O <=> Mandelonitrile + D-Glucose (R02558, EC 3.2.1.21). Catalysed by beta-glucosidase: J5A65_08845.
  Long-chain acyl-CoA <=> Long-chain alcohol. Long-chain acyl-CoA + 2 NADPH + 2 H+ <=> Long-chain alcohol + 2 NADP+ + CoA (R10104, EC 1.2.1.84). Catalysed by alcohol-forming fatty acyl-CoA reductase: J5A65_07150.
  Prunasin <=> Amygdalin. Prunasin + D-Glucose <=> Amygdalin + H2O (R02985, EC 3.2.1.21). Catalysed by beta-glucosidase: J5A65_08845.
  Links (S)-2-Methylbutanoyl-CoA and CoA. (S)-2-Methylbutanoyl-CoA + Enzyme N6-(dihydrolipoyl)lysine <=> CoA + [Dihydrolipoyllysine-residue (2-methylpropanoyl)transferase] S-(2-methylbutanoyl)dihydrolipoyllysine (R03174, EC 2.3.1.168). Catalysed by 2-oxoisovalerate dehydrogenase E2 component (dihydrolipoyl transacylase): J5A65_02225.
  5-Phosphoribosylamine <=> 5'-Phosphoribosylglycinamide. ATP + 5-Phosphoribosylamine + Glycine <=> ADP + Orthophosphate + 5'-Phosphoribosylglycinamide (R04144, EC 6.3.4.13). Catalysed by phosphoribosylamine---glycine ligase: purD (J5A65_02915).
  5'-Phosphoribosylglycinamide <=> 5'-Phosphoribosyl-N-formylglycinamide. 10-Formyltetrahydrofolate + 5'-Phosphoribosylglycinamide <=> Tetrahydrofolate + 5'-Phosphoribosyl-N-formylglycinamide (R04325, EC 2.1.2.2). Catalysed by phosphoribosylglycinamide formyltransferase 1: J5A65_05360.
  5'-Phosphoribosyl-N-formylglycinamide <=> 2-(Formamido)-N1-(5'-phosphoribosyl)acetamidine. ATP + 5'-Phosphoribosyl-N-formylglycinamide + L-Glutamine + H2O <=> ADP + Orthophosphate + 2-(Formamido)-N1-(5'-phosphoribosyl)acetamidine + L-Glutamate (R04463, EC 6.3.5.3). Catalysed by phosphoribosylformylglycinamidine synthase subunit PurS: purS (J5A65_03030); phosphoribosylformylglycinamidine synthase subunit PurQ / glutaminase: purQ; phosphoribosylformylglycinamidine synthase subunit PurL: purL (J5A65_11900).
  2-(Formamido)-N1-(5'-phosphoribosyl)acetamidine <=> Aminoimidazole ribotide. ATP + 2-(Formamido)-N1-(5'-phosphoribosyl)acetamidine <=> ADP + Orthophosphate + Aminoimidazole ribotide (R04208, EC 6.3.3.1). Catalysed by phosphoribosylformylglycinamidine cyclo-ligase: J5A65_03265.
  Aminoimidazole ribotide <=> 5-Carboxyamino-1-(5-phospho-D-ribosyl)imidazole. ATP + Aminoimidazole ribotide + HCO3- <=> ADP + Orthophosphate + 5-Carboxyamino-1-(5-phospho-D-ribosyl)imidazole (R07404, EC 6.3.4.18). Catalysed by 5-(carboxyamino)imidazole ribonucleotide synthase: J5A65_10270.
  5-Carboxyamino-1-(5-phospho-D-ribosyl)imidazole <=> 1-(5-Phospho-D-ribosyl)-5-amino-4-imidazolecarboxylate (R07405, EC 5.4.99.18). Catalysed by 5-(carboxyamino)imidazole ribonucleotide mutase: purE (J5A65_10265).
  1-(5-Phospho-D-ribosyl)-5-amino-4-imidazolecarboxylate <=> 1-(5'-Phosphoribosyl)-5-amino-4-(N-succinocarboxamide)-imidazole. ATP + 1-(5-Phospho-D-ribosyl)-5-amino-4-imidazolecarboxylate + L-Aspartate <=> ADP + Orthophosphate + 1-(5'-Phosphoribosyl)-5-amino-4-(N-succinocarboxamide)-imidazole (R04591, EC 6.3.2.6). Catalysed by phosphoribosylaminoimidazole-succinocarboxamide synthase: J5A65_03020.
  1-(5'-Phosphoribosyl)-5-amino-4-(N-succinocarboxamide)-imidazole <=> 1-(5'-Phosphoribosyl)-5-amino-4-imidazolecarboxamide. 1-(5'-Phosphoribosyl)-5-amino-4-(N-succinocarboxamide)-imidazole <=> Fumarate + 1-(5'-Phosphoribosyl)-5-amino-4-imidazolecarboxamide (R04559, EC 4.3.2.2). Catalysed by adenylosuccinate lyase: J5A65_02945.
  1-(5'-Phosphoribosyl)-5-amino-4-imidazolecarboxamide <=> 1-(5'-Phosphoribosyl)-5-formamido-4-imidazolecarboxamide. 10-Formyltetrahydrofolate + 1-(5'-Phosphoribosyl)-5-amino-4-imidazolecarboxamide <=> Tetrahydrofolate + 1-(5'-Phosphoribosyl)-5-formamido-4-imidazolecarboxamide (R04560, EC 2.1.2.3). Catalysed by phosphoribosylaminoimidazolecarboxamide formyltransferase / IMP cyclohydrolase: purH.
  2-Octaprenyl-6-methoxy-1,4-benzoquinone <=> 2-Octaprenyl-3-methyl-6-methoxy-1,4-benzoquinone. 2-Octaprenyl-6-methoxy-1,4-benzoquinone + S-Adenosyl-L-methionine <=> 2-Octaprenyl-3-methyl-6-methoxy-1,4-benzoquinone + S-Adenosyl-L-homocysteine (R04990). Catalysed by demethylmenaquinone methyltransferase / 2-methoxy-6-polyprenyl-1,4-benzoquinol methylase: J5A65_03885.
  Very-long-chain acyl-CoA <=> Very-long-chain alpha-carboxyacyl-CoA. ATP + Very-long-chain acyl-CoA + HCO3- <=> ADP + Orthophosphate + Very-long-chain alpha-carboxyacyl-CoA (R13256, EC 6.4.1.-). Catalysed by acetyl-CoA/propionyl-CoA/long-chain acyl-CoA carboxylase, biotin carboxylase, biotin carboxyl carrier protein: J5A65_10325; propionyl-CoA/long-chain acyl-CoA carboxylase carboxyl transferase subunit: J5A65_10285.
  Links Very-long-chain acyl-[acyl-carrier protein] and Very-long-chain trans-2-enoyl-[acyl-carrier protein]. Very-long-chain acyl-[acyl-carrier protein] + NAD+ <=> Very-long-chain trans-2-enoyl-[acyl-carrier protein] + NADH + H+ (R13265, EC 1.3.1.118). Catalysed by meromycolic acid enoyl-[acyl-carrier protein] reductase: fabI.
  Links Sinigrin and Sinigrin-6-phosphate. Sinigrin + Protein N(pi)-phospho-L-histidine <=> Sinigrin-6-phosphate + Protein histidine (R13791, EC 2.7.1.-). Catalysed by beta-glucoside PTS system EIICBA component: J5A65_10625.
  UDP-glucose <=> D-Glucose 1-phosphate. UTP + D-Glucose 1-phosphate <=> Diphosphate + UDP-glucose (R00289, EC 2.7.7.9). Catalysed by UTP--glucose-1-phosphate uridylyltransferase: J5A65_12375.
  UDP-glucose <=> Amylose. UDP-glucose + Amylose <=> UDP + Amylose (R00292, EC 2.4.1.11). Catalysed by glycogen synthase: J5A65_05055.
  D-Fructose <=> D-Fructose 6-phosphate. ATP + D-Fructose <=> ADP + D-Fructose 6-phosphate (R00760, EC 2.7.1.4). Catalysed by fructokinase: J5A65_06740.
  Sucrose <=> D-Fructose. Sucrose + H2O <=> D-Fructose + D-Glucose (R00801, EC 3.2.1.20). Catalysed by alpha-glucosidase: J5A65_03230, J5A65_05050.
  (S)-3-Methyl-2-oxopentanoic acid + Enzyme N6-(lipoyl)lysine <=> [Dihydrolipoyllysine-residue (2-methylpropanoyl)transferase] S-(2-methylbutanoyl)dihydrolipoyllysine + CO2 (R04225, EC 1.2.4.4). Catalysed by 2-oxoisovalerate dehydrogenase E1 component subunit alpha: pdhA (J5A65_02215); 2-oxoisovalerate dehydrogenase E1 component subunit beta: J5A65_02220; 2-oxoisovalerate dehydrogenase E1 component: J5A65_11710.
  Enzyme N6-(dihydrolipoyl)lysine + NAD+ <=> Enzyme N6-(lipoyl)lysine + NADH + H+ (R07618, EC 1.8.1.4). Catalysed by dihydrolipoyl dehydrogenase: J5A65_05390, lpdA.
  Long-chain acyl-[acyl-carrier protein] + NAD+ <=> Long-chain trans-2-enoyl-[acyl-carrier protein] + NADH + H+ (R13261, EC 1.3.1.118). Catalysed by meromycolic acid enoyl-[acyl-carrier protein] reductase: fabI.

Other genes on the map
  J5A65_10610: pyruvate, phosphate dikinase [K01006; EC 2.7.9.1]

Modules complete in this genome
  Valine/isoleucine biosynthesis, pyruvate => valine / 2-oxobutanoate => isoleucine (M00019)
  Cysteine biosynthesis, serine => cysteine (M00021)
  Phenylalanine biosynthesis, chorismate => phenylpyruvate => phenylalanine (M00024)
  C10-C20 isoprenoid biosynthesis, bacteria (M00364)
  C10-C20 isoprenoid biosynthesis, archaea (M00365)
  Histidine biosynthesis, PRPP => histidine (M00026)
  Threonine biosynthesis, aspartate => homoserine => threonine (M00018)
  C5 isoprenoid biosynthesis, non-mevalonate pathway (M00096)
  Leucine biosynthesis, 2-oxoisovalerate => 2-oxoisocaproate (M00432)

Related pathways
  Glycolysis / Gluconeogenesis; Citrate cycle (TCA cycle); Pentose phosphate pathway; Ascorbate and aldarate metabolism; Mycolic acid biosynthesis; Ubiquinone and other terpenoid-quinone biosynthesis; Arginine biosynthesis; Purine metabolism; Alanine, aspartate and glutamate metabolism; Glycine, serine and threonine metabolism; Monobactam biosynthesis; Cysteine and methionine metabolism; Valine, leucine and isoleucine degradation; Valine, leucine and isoleucine biosynthesis; Lysine biosynthesis; Carbapenem biosynthesis; Prodigiosin biosynthesis; Histidine metabolism; Tryptophan metabolism; Phenylalanine, tyrosine and tryptophan biosynthesis; Novobiocin biosynthesis; Cyanoamino acid metabolism; Starch and sucrose metabolism; Streptomycin biosynthesis; Polyketide sugar unit biosynthesis; Acarbose and validamycin biosynthesis; Glycerophospholipid metabolism; Glyoxylate and dicarboxylate metabolism; Butanoate metabolism; Riboflavin metabolism; Pantothenate and CoA biosynthesis; Porphyrin metabolism; Terpenoid backbone biosynthesis; Biosynthesis of various plant secondary metabolites; Biosynthesis of vancomycin group antibiotics
